G_Biotin metabolism in an organism or community that the file does not name
Subsystem of H. lacustris strain nies (asaldivar93/haematococcus_lacustris), a genome-scale metabolic model of an organism or community that the file does not name. It holds 3 reactions and 1 gene.
The model file names no subsystems; reactions are grouped by the subsystem or pathway that their identifiers have in BiGG, VMH, KEGG or MetaCyc, so a group may be only a fragment of its pathway.

reaction | equation | compartment | EC | gene rule | PMID
pimeloyl-[acyl-carrier protein]-methyl-ester hydrolase | H2O + Pimeloyl-[acyl-carrier protein] methyl ester => Pimeloyl-[acyl-carrier protein] + Methanol | chloroplast | - | - | -
biotin-[acetyl-CoA-carboxylase] ligase | ATP + Biotin => Diphosphate + Biotinyl-5-AMP | chloroplast | - | GFH06613.1 | -
holocarboxylase synthestase (biotin protein ligase) | Biotinyl-5-AMP + Apocarboxlase => AMP + Holo-[carboxylase] + 2 H+ | chloroplast | - | GFH06613.1 | -